Pathway: Phenylalanine, tyrosine and tryptophan biosynthesis - Corynebacterium ulcerans 210931
KEGG pathway cuq00400
Organism: Corynebacterium ulcerans 210931 (Prokaryotes > Bacteria > Actinomycetota > Corynebacterium)
Derived from the reference map by orthology, which does not show that the pathway is active here.
Class: Metabolism > Amino acid metabolism

Shikimate pathway, phosphoenolpyruvate + erythrose-4P => chorismate (module M00022, complete in this genome)
1) Phosphoenolpyruvate + D-Erythrose 4-phosphate => 2-Dehydro-3-deoxy-D-arabino-heptonate 7-phosphate. Phosphoenolpyruvate + D-Erythrose 4-phosphate + H2O <=> 2-Dehydro-3-deoxy-D-arabino-heptonate 7-phosphate + Orthophosphate (R01826, EC 2.5.1.54). Catalysed by 3-deoxy-7-phosphoheptulonate synthase: aroG (Cul210931_1486).
2) 2-Dehydro-3-deoxy-D-arabino-heptonate 7-phosphate => 3-Dehydroquinate. 2-Dehydro-3-deoxy-D-arabino-heptonate 7-phosphate <=> 3-Dehydroquinate + Orthophosphate (R03083, EC 4.2.3.4). Catalysed by 3-dehydroquinate synthase: aroB (Cul210931_1206).
3) 3-Dehydroquinate <=> 3-Dehydroshikimate. 3-Dehydroquinate <=> 3-Dehydroshikimate + H2O (R03084, EC 4.2.1.10). Catalysed by 3-dehydroquinate dehydratase II: aroQ (Cul210931_1205).
4) 3-Dehydroshikimate <=> Shikimate. Shikimate + NADP+ <=> 3-Dehydroshikimate + NADPH + H+ (R02413, EC 1.1.1.25). Catalysed by shikimate dehydrogenase: aroE1 (Cul210931_0850).
5) Shikimate => Shikimate 3-phosphate. ATP + Shikimate <=> ADP + Shikimate 3-phosphate (R02412, EC 2.7.1.71). Catalysed by shikimate kinase: aroK (Cul210931_1207).
6) Shikimate 3-phosphate <=> 5-O-(1-Carboxyvinyl)-3-phosphoshikimate. Phosphoenolpyruvate + Shikimate 3-phosphate <=> Orthophosphate + 5-O-(1-Carboxyvinyl)-3-phosphoshikimate (R03460, EC 2.5.1.19). Catalysed by 3-phosphoshikimate 1-carboxyvinyltransferase: aroA (Cul210931_0584).
7) 5-O-(1-Carboxyvinyl)-3-phosphoshikimate => Chorismate. 5-O-(1-Carboxyvinyl)-3-phosphoshikimate <=> Chorismate + Orthophosphate (R01714, EC 4.2.3.5). Catalysed by chorismate synthase: aroC (Cul210931_1208).

Tryptophan biosynthesis, chorismate => tryptophan (module M00023, complete in this genome)
1) Chorismate => Anthranilate. Chorismate + Ammonia <=> Anthranilate + Pyruvate + H2O (R00985, EC 4.1.3.27). Catalysed by anthranilate synthase component I: trpE (Cul210931_2266); anthranilate synthase component II: trpG (Cul210931_2267). Alternatively: Chorismate + L-Glutamine <=> Anthranilate + Pyruvate + L-Glutamate (R00986, EC 4.1.3.27). Catalysed by anthranilate synthase component I: trpE; anthranilate synthase component II: trpG.
2) Anthranilate <=> N-(5-Phospho-D-ribosyl)anthranilate. N-(5-Phospho-D-ribosyl)anthranilate + Diphosphate <=> Anthranilate + 5-Phospho-alpha-D-ribose 1-diphosphate (R01073, EC 2.4.2.18). Catalysed by anthranilate phosphoribosyltransferase: trpD (Cul210931_2268).
3) N-(5-Phospho-D-ribosyl)anthranilate <=> 1-(2-Carboxyphenylamino)-1-deoxy-D-ribulose 5-phosphate (R03509, EC 5.3.1.24). Catalysed by indole-3-glycerol phosphate synthase / phosphoribosylanthranilate isomerase: trpC (Cul210931_2269); phosphoribosyl isomerase A: hisA (Cul210931_1430).
4) 1-(2-Carboxyphenylamino)-1-deoxy-D-ribulose 5-phosphate <=> Indoleglycerol phosphate. 1-(2-Carboxyphenylamino)-1-deoxy-D-ribulose 5-phosphate <=> Indoleglycerol phosphate + CO2 + H2O (R03508, EC 4.1.1.48). Catalysed by indole-3-glycerol phosphate synthase: trpC2 (Cul210931_1425); indole-3-glycerol phosphate synthase / phosphoribosylanthranilate isomerase: trpC.
5) Indoleglycerol phosphate <=> L-Tryptophan. L-Serine + Indoleglycerol phosphate <=> L-Tryptophan + D-Glyceraldehyde 3-phosphate + H2O (R02722, EC 4.2.1.20). Catalysed by tryptophan synthase alpha chain: trpA (Cul210931_2272); tryptophan synthase beta chain: trpB (Cul210931_2271).

Phenylalanine biosynthesis, chorismate => phenylpyruvate => phenylalanine (module M00024, partly present)
1) Chorismate <=> Prephenate (R01715, EC 5.4.99.5). Catalysed by chorismate mutase: csm (Cul210931_0688).
2) Prephenate => Phenylpyruvate. Prephenate <=> Phenylpyruvate + H2O + CO2 (R01373, EC 4.2.1.51). Catalysed by prephenate dehydratase: pheA (Cul210931_2145).
3) Phenylpyruvate <=> L-Phenylalanine. L-Phenylalanine + 2-Oxoglutarate <=> Phenylpyruvate + L-Glutamate (R00694, EC 2.6.1.9). Catalysed by histidinol-phosphate aminotransferase: pat (Cul210931_0166), hisC (Cul210931_1435), cobC (Cul210931_1550).

Tyrosine biosynthesis, chorismate => HPP => tyrosine (module M00025, partly present)
1) Chorismate <=> Prephenate. Reaction R01715 (csm), as in step 1 of module M00024.
2) Prephenate <=> 3-(4-Hydroxyphenyl)pyruvate. Prephenate + NAD+ <=> 3-(4-Hydroxyphenyl)pyruvate + CO2 + NADH + H+ (R01728, EC 1.3.1.12). Catalysed by prephenate dehydrogenase: tyrA (Cul210931_0187).
3) 3-(4-Hydroxyphenyl)pyruvate <=> L-Tyrosine. L-Tyrosine + 2-Oxoglutarate <=> 3-(4-Hydroxyphenyl)pyruvate + L-Glutamate (R00734, EC 2.6.1.9). Catalysed by histidinol-phosphate aminotransferase: pat, hisC, cobC.

Further reactions
* L-Arogenate => L-Phenylalanine. L-Arogenate <=> L-Phenylalanine + H2O + CO2 (R00691, EC 4.2.1.51). Catalysed by prephenate dehydratase: pheA.
* Indoleglycerol phosphate <=> Indole. Indoleglycerol phosphate <=> Indole + D-Glyceraldehyde 3-phosphate (R02340, EC 4.2.1.20). Catalysed by tryptophan synthase alpha chain: trpA; tryptophan synthase beta chain: trpB.
* Indole => L-Tryptophan. L-Serine + Indole <=> L-Tryptophan + H2O (R00674, EC 4.2.1.20). Catalysed by tryptophan synthase alpha chain: trpA; tryptophan synthase beta chain: trpB.

Modules complete in this genome
* Shikimate pathway, phosphoenolpyruvate + erythrose-4P => chorismate (M00022)
* Tryptophan biosynthesis, chorismate => tryptophan (M00023)
